Cardiolipin Biosynthesis CL(16:1(9Z)/20:4(5Z,8Z,11Z,14Z)/18:2(9Z,12Z)/18:2(9Z,12Z)) (SMP0093254, PW094275)

Organism: Rattus norvegicus
Category: Metabolic

Summary
Cardiolipin (CL) is an important component of the inner mitochondrial membrane where it constitutes about 20% of the total lipid composition. It is essential for the optimal function of numerous enzymes that are involved in mitochondrial energy metabolism (Wikipedia). Cardiolipin biosynthesis occurs mainly in the mitochondria, but there also exists an alternative synthesis route for CDP-diacylglycerol that takes place in the endoplasmic reticulum. This second route may supplement this pathway. All membrane-localized enzymes are coloured dark green in the image. First, dihydroxyacetone phosphate (or glycerone phosphate) from glycolysis is used by the cytosolic enzyme glycerol-3-phosphate dehydrogenase [NAD(+)] to synthesize sn-glycerol 3-phosphate. Second, the mitochondrial outer membrane enzyme glycerol-3-phosphate acyltransferase esterifies an acyl-group to the sn-1 position of sn-glycerol 3-phosphate to form 1-acyl-sn-glycerol 3-phosphate (lysophosphatidic acid or LPA). Third, the enzyme 1-acyl-sn-glycerol-3-phosphate acyltransferase converts LPA into phosphatidic acid (PA or 1,2-diacyl-sn-glycerol 3-phosphate) by esterifying an acyl-group to the sn-2 position of the glycerol backbone. PA is then transferred to the inner mitochondrial membrane to continue cardiolipin synthesis. Fourth, magnesium-dependent phosphatidate cytidylyltransferase catalyzes the conversion of PA into CDP-diacylglycerol. Fifth, CDP-diacylglycerol--glycerol-3-phosphate 3-phosphatidyltransferase synthesizes phosphatidylglycerophosphate (PGP). Sixth, phosphatidylglycerophosphatase and protein-tyrosine phosphatase dephosphorylates PGP to form phosphatidylglycerol (PG). Last, cardiolipin synthase catalyzes the synthesis of cardiolipin by transferring a phosphatidyl group from a second CDP-diacylglycerol to PG. It requires a divalent metal cation cofactor.

Steps
1. NADH + Dihydroxyacetone phosphate + Hydrogen Ion => NAD + Glycerol 3-phosphate; catalyst: Glycerol-3-phosphate dehydrogenase [NAD(+)], cytoplasmic (Gpd1l)
2. Palmitoleyl-CoA + Glycerol 3-phosphate => Coenzyme A + LPA(16:1(9Z)/0:0); catalyst: Glycerol-3-phosphate acyltransferase 2, mitochondrial (Gpat2)
3. LPA(16:1(9Z)/0:0) + Arachidonyl-CoA => Coenzyme A + PA(16:1(9Z)/20:4(5Z,8Z,11Z,14Z)); catalyst: 1-acylglycerol-3-phosphate O-acyltransferase 1
4. Transport: PA(16:1(9Z)/20:4(5Z,8Z,11Z,14Z)) [Mitochondrial Outer Membrane] => PA(16:1(9Z)/20:4(5Z,8Z,11Z,14Z)) [Mitochondrial Inner Membrane]
5. Cytidine triphosphate + PA(16:1(9Z)/20:4(5Z,8Z,11Z,14Z)) => Pyrophosphate + CDP-DG(16:1(9Z)/20:4(5Z,8Z,11Z,14Z)); catalyst: Phosphatidate cytidylyltransferase (Cds2); EC 2.7.7.41
6. CDP-DG(16:1(9Z)/20:4(5Z,8Z,11Z,14Z)) + Glycerol 3-phosphate => Cytidine monophosphate + PGP(16:1(9Z)/20:4(5Z,8Z,11Z,14Z)); catalyst: CDP-diacylglycerol--glycerol-3-phosphate 3-phosphatidyltransferase (Pgs1); EC 2.7.8.5
7. Water + PGP(16:1(9Z)/20:4(5Z,8Z,11Z,14Z)) => Phosphate + PG(16:1(9Z)/20:4(5Z,8Z,11Z,14Z)); catalyst: Phosphatidylglycerophosphatase and protein-tyrosine phosphatase 1 (Ptpmt1)
8. CDP-DG(18:2(9Z,12Z)/18:2(9Z,12Z)) + PG(16:1(9Z)/20:4(5Z,8Z,11Z,14Z)) => Cytidine monophosphate + CL(16:1(9Z)/20:4(5Z,8Z,11Z,14Z)/18:2(9Z,12Z)/18:2(9Z,12Z)); catalyst: Cardiolipin synthase (CMP-forming) (Crls1)

Linked pathways
Glycolysis via Dihydroxyacetone phosphate

Proteins
Phosphatidate cytidylyltransferase (Cds2, G3V8W2); Phosphatidylglycerophosphatase and protein-tyrosine phosphatase 1 (Ptpmt1, G3V7B6); CDP-diacylglycerol--glycerol-3-phosphate 3-phosphatidyltransferase (Pgs1, D4A5W8); Cardiolipin synthase (CMP-forming) (Crls1, Q5U2V5); Glycerol-3-phosphate dehydrogenase [NAD(+)] (Gpd1l, D3ZAP9); Glycerol-3-phosphate acyltransferase 2, mitochondrial (Gpat2, D3ZI76); 1-acylglycerol-3-phosphate O-acyltransferase 1

Metabolites
Arachidonyl-CoA; CDP-DG(16:1(9Z)/20:4(5Z,8Z,11Z,14Z)); CDP-DG(18:2(9Z,12Z)/18:2(9Z,12Z)); CL(16:1(9Z)/20:4(5Z,8Z,11Z,14Z)/18:2(9Z,12Z)/18:2(9Z,12Z)); Coenzyme A; Cytidine monophosphate; Cytidine triphosphate; Dihydroxyacetone phosphate; Glycerol 3-phosphate; Hydrogen Ion; LPA(16:1(9Z)/0:0); NAD; NADH; PA(16:1(9Z)/20:4(5Z,8Z,11Z,14Z)); PG(16:1(9Z)/20:4(5Z,8Z,11Z,14Z)); PGP(16:1(9Z)/20:4(5Z,8Z,11Z,14Z)); Palmitoleyl-CoA; Phosphate; Pyrophosphate; Water